One subsystem of Path2Models BMID000000141954, a genome-scale metabolic model of Salmonella typhimurium (strain 4/74): 1 reaction and 3 genes.
The model assigns no subsystems; reactions are grouped by the KEGG pathway of their KEGG reaction, so a group may be only a fragment of its pathway. Arrows are two-way because the pipeline did not curate directions.

1. (1S,2R)-1-C-(indol-3-yl)glycerol 3-phosphate D-glyceraldehyde-3-phosphate-lyase, EC 4.1.2.8, 4.2.1.20
   indole + D-glyceraldehyde 3-phosphate <-> (1S,2R)-1-C-(indol-3-yl)glycerol 3-phosphate(2-)  (intracellular)
   Genes: STM474_1744 or MetaCyc_GH9O_1515_MONOMER or MetaCyc_GH9O_1516_MONOMER
   KEGG R02340

Genes: STM474_1744, MetaCyc_GH9O_1515_MONOMER, MetaCyc_GH9O_1516_MONOMER

Subsystem: Benzoxazinoid biosynthesis